Pathway: Carbon metabolism - Desulfolithobacter dissulfuricans
KEGG pathway ddu01200
Organism: Desulfolithobacter dissulfuricans (Prokaryotes > Bacteria > Thermodesulfobacteriota > Desulfolithobacter)
Projected from a reference pathway through KEGG orthologs, so not all of it need apply to this organism.
Class: Pathway map

Carbon metabolism is the most basic aspect of life. This map presents an overall view of central carbon metabolism, where the number of carbons is shown for each compound denoted by a circle, excluding a cofactor (CoA, CoM, THF, or THMPT) that is replaced by an asterisk. The map contains carbon utilization pathways of glycolysis (map00010), pentose phosphate pathway (map00030), and citrate cycle (map00020), and six known carbon fixation pathways (map00710 and map00720) as well as some pathways of methane metabolism (map00680). The six carbon fixation pathways are: (1) reductive pentose phosphate cycle (Calvin cycle) in plants and cyanobacteria that perform oxygenic photosynthesis, (2) reductive citrate cycle in photosynthetic green sulfur bacteria and some chemolithoautotrophs, (3) 3-hydroxypropionate bi-cycle in photosynthetic green nonsulfur bacteria, two variants of 4-hydroxybutyrate pathways in Crenarchaeota called (4) hydroxypropionate-hydroxybutyrate cycle and (5) dicarboxylate-hydroxybutyrate cycle, and (6) reductive acetyl-CoA pathway in methanogenic bacteria.

## Glycolysis (Embden-Meyerhof pathway), glucose => pyruvate (module M00001, complete in this genome)
1) alpha-D-Glucose => alpha-D-Glucose 6-phosphate. ATP + alpha-D-Glucose <=> ADP + alpha-D-Glucose 6-phosphate (R01786, EC 2.7.1.2). Catalysed by glucokinase: GF1_29010.
2) alpha-D-Glucose 6-phosphate <=> D-Fructose 6-phosphate (R13199, EC 5.3.1.9). Catalysed by glucose-6-phosphate isomerase: pgi (GF1_25920).
3) D-Fructose 6-phosphate => D-Fructose 1,6-bisphosphate. ATP + D-Fructose 6-phosphate <=> ADP + D-Fructose 1,6-bisphosphate (R00756, EC 2.7.1.11). Catalysed by ATP-dependent phosphofructokinase / diphosphate-dependent phosphofructokinase: pfk-1 (GF1_24120).
4) D-Fructose 1,6-bisphosphate <=> Glycerone phosphate + D-Glyceraldehyde 3-phosphate (R01068, EC 4.1.2.13). Catalysed by fructose-bisphosphate aldolase, class II: GF1_13220.
5) Glycerone phosphate <=> D-Glyceraldehyde 3-phosphate. D-Glyceraldehyde 3-phosphate <=> Glycerone phosphate (R01015, EC 5.3.1.1). Catalysed by triosephosphate isomerase (TIM): tpi (GF1_27140).
6) D-Glyceraldehyde 3-phosphate <=> 3-Phospho-D-glyceroyl phosphate. D-Glyceraldehyde 3-phosphate + Orthophosphate + NAD+ <=> 3-Phospho-D-glyceroyl phosphate + NADH + H+ (R01061, EC 1.2.1.12). Catalysed by glyceraldehyde 3-phosphate dehydrogenase (phosphorylating): GF1_25490, GF1_27170.
7) 3-Phospho-D-glyceroyl phosphate <=> 3-Phospho-D-glycerate. ATP + 3-Phospho-D-glycerate <=> ADP + 3-Phospho-D-glyceroyl phosphate (R01512, EC 2.7.2.3). Catalysed by phosphoglycerate kinase: pgk (GF1_27150).
8) 3-Phospho-D-glycerate <=> 2-Phospho-D-glycerate. 2-Phospho-D-glycerate <=> 3-Phospho-D-glycerate (R01518, EC 5.4.2.12). Catalysed by 2,3-bisphosphoglycerate-independent phosphoglycerate mutase: gpmI (GF1_04690); 2,3-bisphosphoglycerate-independent phosphoglycerate mutase: apgM (GF1_02110).
9) 2-Phospho-D-glycerate <=> Phosphoenolpyruvate. 2-Phospho-D-glycerate <=> Phosphoenolpyruvate + H2O (R00658, EC 4.2.1.11). Catalysed by enolase 1/2/3: eno (GF1_10410).
10) Phosphoenolpyruvate => Pyruvate. ATP + Pyruvate <=> ADP + Phosphoenolpyruvate (R00200, EC 2.7.1.40). Catalysed by pyruvate kinase: GF1_27480.

## Pentose phosphate pathway, non-oxidative phase, fructose-6P => ribose-5P (module M00007, complete in this genome)
1) D-Fructose 6-phosphate + D-Glyceraldehyde 3-phosphate <=> D-Erythrose 4-phosphate + D-Xylulose 5-phosphate (R01067, EC 2.2.1.1). Catalysed by transketolase: GF1_13670.
2) D-Erythrose 4-phosphate + D-Fructose 6-phosphate <=> Sedoheptulose 7-phosphate + D-Glyceraldehyde 3-phosphate. Sedoheptulose 7-phosphate + D-Glyceraldehyde 3-phosphate <=> D-Erythrose 4-phosphate + D-Fructose 6-phosphate (R08575, EC 2.2.1.2). Catalysed by transaldolase: GF1_31900.
3) Sedoheptulose 7-phosphate + D-Glyceraldehyde 3-phosphate <=> D-Ribose 5-phosphate + D-Xylulose 5-phosphate (R01641, EC 2.2.1.1). Catalysed by transketolase: GF1_13670.
4) D-Xylulose 5-phosphate <=> D-Ribulose 5-phosphate. D-Ribulose 5-phosphate <=> D-Xylulose 5-phosphate (R01529, EC 5.1.3.1). Catalysed by ribulose-phosphate 3-epimerase: rpe (GF1_25930).
5) D-Ribulose 5-phosphate <=> D-Ribose 5-phosphate. D-Ribose 5-phosphate <=> D-Ribulose 5-phosphate (R01056, EC 5.3.1.6). Catalysed by ribose 5-phosphate isomerase B: rpiB (GF1_10330).

## Entner-Doudoroff pathway, glucose-6P => glyceraldehyde-3P + pyruvate (module M00008, complete in this genome)
1) beta-D-Glucose 6-phosphate => D-Glucono-1,5-lactone 6-phosphate. beta-D-Glucose 6-phosphate + NADP+ <=> D-Glucono-1,5-lactone 6-phosphate + NADPH + H+ (R02736, EC 1.1.1.363, 1.1.1.49). Catalysed by glucose-6-phosphate 1-dehydrogenase: zwf (GF1_11500).
2) D-Glucono-1,5-lactone 6-phosphate => 6-Phospho-D-gluconate. D-Glucono-1,5-lactone 6-phosphate + H2O <=> 6-Phospho-D-gluconate (R02035, EC 3.1.1.31). Catalysed by 6-phosphogluconolactonase: pgl (GF1_11490).
3) 6-Phospho-D-gluconate => 2-Dehydro-3-deoxy-6-phospho-D-gluconate. 6-Phospho-D-gluconate <=> 2-Dehydro-3-deoxy-6-phospho-D-gluconate + H2O (R02036, EC 4.2.1.12). Catalysed by phosphogluconate dehydratase: edd (GF1_11480).
4) 2-Dehydro-3-deoxy-6-phospho-D-gluconate <=> D-Glyceraldehyde 3-phosphate + Pyruvate (R05605, EC 4.1.2.14). Catalysed by 2-dehydro-3-deoxyphosphogluconate aldolase / (4S)-4-hydroxy-2-oxoglutarate aldolase: GF1_11470.

## Citrate cycle, first carbon oxidation, oxaloacetate => 2-oxoglutarate (module M00010, complete in this genome)
1) Oxaloacetate + Acetyl-CoA <=> Citrate. Citrate + CoA <=> Acetyl-CoA + H2O + Oxaloacetate (R00351, EC 2.3.3.1). Catalysed by citrate synthase: gltA (GF1_23850).
2) Citrate => Isocitrate. Citrate <=> cis-Aconitate + H2O (R01325, EC 4.2.1.3). Catalysed by aconitate hydratase A / 2-methylisocitrate dehydratase: GF1_05540. Then: Isocitrate <=> cis-Aconitate + H2O (R01900, EC 4.2.1.3). Catalysed by aconitate hydratase A / 2-methylisocitrate dehydratase: GF1_05540. Alternatively: Citrate <=> Isocitrate (R01324, EC 4.2.1.3). Catalysed by aconitate hydratase A / 2-methylisocitrate dehydratase: GF1_05540.
3) Isocitrate => 2-Oxoglutarate. Isocitrate + NADP+ <=> Oxalosuccinate + NADPH + H+ (R01899, EC 1.1.1.42). Catalysed by isocitrate dehydrogenase: icd (GF1_32410). Then: Oxalosuccinate <=> 2-Oxoglutarate + CO2 (R00268, EC 1.1.1.42). Catalysed by isocitrate dehydrogenase: icd. Alternatively: Isocitrate + NADP+ <=> 2-Oxoglutarate + CO2 + NADPH + H+ (R00267, EC 1.1.1.42). Catalysed by isocitrate dehydrogenase: icd.

## Propanoyl-CoA metabolism, propanoyl-CoA => succinyl-CoA (module M00741, complete in this genome)
1) Propanoyl-CoA => (S)-Methylmalonyl-CoA. ATP + Propanoyl-CoA + HCO3- <=> ADP + Orthophosphate + (S)-Methylmalonyl-CoA (R01859, EC 6.4.1.3). Catalysed by propionyl-CoA carboxylase alpha subunit: GF1_29670; propionyl-CoA carboxylase beta subunit: GF1_29660.
2) (S)-Methylmalonyl-CoA => (R)-Methylmalonyl-CoA. (R)-Methylmalonyl-CoA <=> (S)-Methylmalonyl-CoA (R02765, EC 5.1.99.1). Catalysed by methylmalonyl-CoA/ethylmalonyl-CoA epimerase: GF1_29650.
3) (R)-Methylmalonyl-CoA <=> Succinyl-CoA (R00833, EC 5.4.99.2). Catalysed by methylmalonyl-CoA mutase, N-terminal domain: GF1_29640; methylmalonyl-CoA mutase, C-terminal domain: GF1_29620.

## Cysteine biosynthesis, serine => cysteine (module M00021, complete in this genome)
1) L-Serine => O-Acetyl-L-serine. L-Serine + Acetyl-CoA <=> O-Acetyl-L-serine + CoA (R00586, EC 2.3.1.30). Catalysed by serine O-acetyltransferase: GF1_32230.
2) O-Acetyl-L-serine + Hydrogen sulfide => L-Cysteine. O-Acetyl-L-serine + Hydrogen sulfide <=> L-Cysteine + Acetate (R00897, EC 2.5.1.47). Catalysed by cysteine synthase: GF1_32240.

## Reductive pentose phosphate cycle (Calvin cycle) (module M00165, partly present)
1) CO2 + D-Ribulose 1,5-bisphosphate => 3-Phospho-D-glycerate. Reaction R00024. No gene is listed for this step.
2) 3-Phospho-D-glycerate <=> 3-Phospho-D-glyceroyl phosphate. Reaction R01512 (pgk), as in step 7 of module M00001.
3) 3-Phospho-D-glyceroyl phosphate <=> D-Glyceraldehyde 3-phosphate. Reaction R01061 (GF1_25490, GF1_27170), as in step 6 of module M00001.
4) D-Glyceraldehyde 3-phosphate <=> Glycerone phosphate. Reaction R01015 (tpi), as in step 5 of module M00001.
5) D-Glyceraldehyde 3-phosphate + Glycerone phosphate <=> D-Fructose 1,6-bisphosphate. Reaction R01068 (GF1_13220), as in step 4 of module M00001.
6) D-Fructose 1,6-bisphosphate => D-Fructose 6-phosphate. D-Fructose 1,6-bisphosphate + H2O <=> D-Fructose 6-phosphate + Orthophosphate (R00762, EC 3.1.3.11). Catalysed by fructose-1,6-bisphosphatase I: fbp (GF1_12860).
7) D-Fructose 6-phosphate + D-Glyceraldehyde 3-phosphate <=> D-Erythrose 4-phosphate + D-Xylulose 5-phosphate. Reaction R01067 (GF1_13670), as in step 1 of module M00007.
8) D-Erythrose 4-phosphate + Glycerone phosphate => Sedoheptulose 1,7-bisphosphate. Sedoheptulose 1,7-bisphosphate <=> Glycerone phosphate + D-Erythrose 4-phosphate (R01829, EC 4.1.2.13). Catalysed by fructose-bisphosphate aldolase, class II: GF1_13220.
9) From the product of step 7: D-Erythrose 4-phosphate + D-Fructose 6-phosphate <=> Sedoheptulose 7-phosphate + D-Glyceraldehyde 3-phosphate. Reaction R08575 (GF1_31900), as in step 2 of module M00007.
10) From the product of step 8: Sedoheptulose 1,7-bisphosphate => Sedoheptulose 7-phosphate. Reaction R01845. No gene is listed for this step.
11) Sedoheptulose 7-phosphate + D-Glyceraldehyde 3-phosphate <=> D-Ribose 5-phosphate + D-Xylulose 5-phosphate. Reaction R01641 (GF1_13670), as in step 3 of module M00007.
12) D-Ribose 5-phosphate <=> D-Ribulose 5-phosphate. Reaction R01056 (rpiB), as in step 5 of module M00007.
13) From the product of step 11: D-Xylulose 5-phosphate <=> D-Ribulose 5-phosphate. Reaction R01529 (rpe), as in step 4 of module M00007.
14) D-Ribulose 5-phosphate => D-Ribulose 1,5-bisphosphate. Reaction R01523. No gene is listed for this step.

## Reductive citrate cycle (Arnon-Buchanan cycle) (module M00173, partly present)
1) Acetyl-CoA <=> Pyruvate. 2 Reduced ferredoxin + Acetyl-CoA + CO2 + 2 H+ <=> 2 Oxidized ferredoxin + Pyruvate + CoA (R01196, EC 1.2.7.1, 1.2.7.11). Catalysed by 2-oxoglutarate/2-oxoacid ferredoxin oxidoreductase subunit alpha: GF1_14420; 2-oxoglutarate/2-oxoacid ferredoxin oxidoreductase subunit beta: GF1_14430; pyruvate-ferredoxin/flavodoxin oxidoreductase: por (GF1_20380). Alternatively: Pyruvate + CoA + Oxidized flavodoxin <=> Acetyl-CoA + CO2 + Reduced flavodoxin (R10866, EC 1.2.8.1). Catalysed by pyruvate-ferredoxin/flavodoxin oxidoreductase: por.
2) Pyruvate => Phosphoenolpyruvate. ATP + Pyruvate + H2O <=> AMP + Phosphoenolpyruvate + Orthophosphate (R00199, EC 2.7.9.2). Catalysed by pyruvate, water dikinase: GF1_21790.
3) Phosphoenolpyruvate => Oxaloacetate. Reaction R00345. No gene is listed for this step.
Alternative to steps 2-3: Pyruvate => Oxaloacetate. ATP + Pyruvate + HCO3- <=> ADP + Orthophosphate + Oxaloacetate (R00344, EC 6.4.1.1). Catalysed by pyruvate carboxylase subunit A: accC2 (GF1_10550).
4) Oxaloacetate <=> (S)-Malate. (S)-Malate + NAD+ <=> Oxaloacetate + NADH + H+ (R00342, EC 1.1.1.37). Catalysed by malate dehydrogenase: mdh (GF1_15220).
5) (S)-Malate <=> Fumarate. (S)-Malate <=> Fumarate + H2O (R01082, EC 4.2.1.2). Catalysed by fumarate hydratase, class I: fumB (GF1_14310).
6) Fumarate <=> Succinate. Quinone + Succinate <=> Hydroquinone + Fumarate (R02164, EC 1.3.5.1). Catalysed by succinate dehydrogenase flavoprotein subunit: sdhA (GF1_11240); succinate dehydrogenase iron-sulfur subunit: GF1_11230.
7) Succinate <=> Succinyl-CoA. ATP + Succinate + CoA <=> ADP + Orthophosphate + Succinyl-CoA (R00405, EC 6.2.1.5). Catalysed by succinyl-CoA synthetase alpha subunit: GF1_29600; succinyl-CoA synthetase beta subunit: sucC (GF1_29590).
8) Succinyl-CoA <=> 2-Oxoglutarate. 2 Reduced ferredoxin + Succinyl-CoA + CO2 + 2 H+ <=> 2 Oxidized ferredoxin + 2-Oxoglutarate + CoA (R01197, EC 1.2.7.11, 1.2.7.3). Catalysed by 2-oxoglutarate/2-oxoacid ferredoxin oxidoreductase subunit alpha: GF1_14420; 2-oxoglutarate/2-oxoacid ferredoxin oxidoreductase subunit beta: GF1_14430; 2-oxoglutarate ferredoxin oxidoreductase subunit gamma: korC (GF1_14440).
9) 2-Oxoglutarate <=> Isocitrate. Reaction R00267 (icd), as in step 3 of module M00010.
10) Isocitrate => cis-Aconitate. Reaction R01900 (GF1_05540), as in step 2 of module M00010.
11) cis-Aconitate => Citrate. Reaction R01325 (GF1_05540), as in step 2 of module M00010.
12) Citrate => (3S)-Citryl-CoA. Reaction R01322. No gene is listed for this step.
13) (3S)-Citryl-CoA => Oxaloacetate + Acetyl-CoA. Reaction R00354. No gene is listed for this step.

## Reductive acetyl-CoA pathway (Wood-Ljungdahl pathway) (module M00377, partly present)
1) CO2 <=> CO. CO + H2O + 2 Oxidized ferredoxin <=> CO2 + 2 Reduced ferredoxin + 2 H+ (R07157, EC 1.2.7.4). Catalysed by anaerobic carbon-monoxide dehydrogenase catalytic subunit: cooS_1 (GF1_01790), cooS_2 (GF1_14190).
2) From the substrate of step 1: CO2 => Formate. Formate + NADP+ <=> CO2 + NADPH + H+ (R00134, EC 1.17.1.10). Catalysed by formate dehydrogenase (NADP+) alpha subunit: GF1_09750.
3) Formate + Tetrahydrofolate => 10-Formyltetrahydrofolate. Tetrahydrofolate + Formate + ATP <=> ADP + Orthophosphate + 10-Formyltetrahydrofolate (R00943, EC 6.3.4.3). Catalysed by formate--tetrahydrofolate ligase: fhs (GF1_21850).
4) 10-Formyltetrahydrofolate => 5,10-Methenyltetrahydrofolate. 5,10-Methenyltetrahydrofolate + H2O <=> 10-Formyltetrahydrofolate + H+ (R01655, EC 3.5.4.9). Catalysed by methylenetetrahydrofolate dehydrogenase (NADP+) / methenyltetrahydrofolate cyclohydrolase: folD (GF1_14180).
5) 5,10-Methenyltetrahydrofolate => 5,10-Methylenetetrahydrofolate. 5,10-Methylenetetrahydrofolate + NADP+ <=> 5,10-Methenyltetrahydrofolate + NADPH (R01220, EC 1.5.1.5). Catalysed by methylenetetrahydrofolate dehydrogenase (NADP+) / methenyltetrahydrofolate cyclohydrolase: folD.
6) 5,10-Methylenetetrahydrofolate => 5-Methyltetrahydrofolate. Reaction R07168. No gene is listed for this step.
7) CO + 5-Methyltetrahydrofolate => Tetrahydrofolate + Acetyl-CoA. 5-Methyltetrahydrofolate + Co(I) corrinoid protein + H+ <=> Methyl-Co(III) corrinoid protein + Tetrahydrofolate (R02289, EC 2.1.1.258). Catalysed by 5-methyltetrahydrofolate corrinoid/iron sulfur protein methyltransferase: GF1_31690. Then: Acetyl-CoA + Co(I) corrinoid protein + H+ <=> CO + Methyl-Co(III) corrinoid protein + CoA (R08433, EC 2.3.1.169). Catalysed by acetyl-CoA synthase: GF1_14210. Alternatively: Tetrahydrofolate + Acetyl-CoA <=> 5-Methyltetrahydrofolate + CoA + CO (R10243, EC 2.1.1.258, 2.3.1.169). Catalysed by acetyl-CoA decarbonylase/synthase, CODH/ACS complex subunit gamma: GF1_14220; acetyl-CoA synthase: GF1_14210; 5-methyltetrahydrofolate corrinoid/iron sulfur protein methyltransferase: GF1_31690.

## Serine biosynthesis, glycerate-3P => serine (module M00020, partly present)
1) 3-Phospho-D-glycerate => 3-Phosphonooxypyruvate. 3-Phospho-D-glycerate + NAD+ <=> 3-Phosphonooxypyruvate + NADH + H+ (R01513, EC 1.1.1.95). Catalysed by D-3-phosphoglycerate dehydrogenase / 2-oxoglutarate reductase: GF1_05530, serA (GF1_13030).
2) 3-Phosphonooxypyruvate => O-Phospho-L-serine. O-Phospho-L-serine + 2-Oxoglutarate <=> 3-Phosphonooxypyruvate + L-Glutamate (R04173, EC 2.6.1.52). Catalysed by phosphoserine aminotransferase: GF1_14500.
3) O-Phospho-L-serine => L-Serine. Reaction R00582. No gene is listed for this step.

## Further reactions
Acetyl-CoA => Malonyl-CoA. ATP + Acetyl-CoA + HCO3- <=> ADP + Orthophosphate + Malonyl-CoA (R00742, EC 6.4.1.2). Catalysed by acetyl-CoA carboxylase carboxyl transferase subunit alpha: GF1_02790.
(2S)-Ethylmalonyl-CoA <=> (2R)-Ethylmalonyl-CoA (R09979, EC 5.1.99.1). Catalysed by methylmalonyl-CoA/ethylmalonyl-CoA epimerase: GF1_29650.
Hydrogen peroxide => Oxygen. 2 Hydrogen peroxide <=> Oxygen + 2 H2O (R00009, EC 1.11.1.6). Catalysed by catalase: katA (GF1_24640).
Glycine => L-Serine. 5,10-Methylenetetrahydrofolate + Glycine + H2O <=> Tetrahydrofolate + L-Serine (R00945, EC 2.1.2.1). Catalysed by glycine hydroxymethyltransferase: GF1_10340.
beta-D-Glucose 6-phosphate => D-Glucono-1,5-lactone 6-phosphate. beta-D-Glucose 6-phosphate + NAD+ <=> D-Glucono-1,5-lactone 6-phosphate + NADH + H+ (R10907, EC 1.1.1.363). Catalysed by glucose-6-phosphate 1-dehydrogenase: zwf.
(S)-Malate <=> Pyruvate. (S)-Malate + NAD+ <=> Pyruvate + CO2 + NADH + H+ (R00214, EC 1.1.1.38). Catalysed by malate dehydrogenase (oxaloacetate-decarboxylating): GF1_10840.
Coenzyme M 7-mercaptoheptanoylthreonine-phosphate heterodisulfide => Coenzyme B + Coenzyme M. Coenzyme B + Coenzyme M + 2 Oxidized ferredoxin <=> Coenzyme M 7-mercaptoheptanoylthreonine-phosphate heterodisulfide + 2 Reduced ferredoxin + 2 H+ (R11931, EC 1.8.7.3). Catalysed by heterodisulfide reductase subunit A2: GF1_14250, GF1_18180; heterodisulfide reductase subunit C2: GF1_00860.
Coenzyme M 7-mercaptoheptanoylthreonine-phosphate heterodisulfide => Coenzyme B + Coenzyme M. Coenzyme B + Coenzyme M + 2 Coenzyme F420 + 2 Reduced ferredoxin + 2 H+ <=> Coenzyme M 7-mercaptoheptanoylthreonine-phosphate heterodisulfide + 2 Reduced coenzyme F420 + 2 Oxidized ferredoxin (R11928, EC 1.8.98.4). Catalysed by heterodisulfide reductase subunit A2: GF1_14250, GF1_18180; heterodisulfide reductase subunit C2: GF1_00860.
Coenzyme M 7-mercaptoheptanoylthreonine-phosphate heterodisulfide => Coenzyme B + Coenzyme M. Coenzyme B + Coenzyme M + 2 Reduced ferredoxin + 2 H+ <=> Coenzyme M 7-mercaptoheptanoylthreonine-phosphate heterodisulfide + 2 Oxidized ferredoxin + 2 Hydrogen (R11943, EC 1.8.98.5). Catalysed by heterodisulfide reductase subunit A2: GF1_14250, GF1_18180; heterodisulfide reductase subunit C2: GF1_00860; F420-non-reducing hydrogenase large subunit: GF1_18140; F420-non-reducing hydrogenase iron-sulfur subunit: GF1_00870, hdrG (GF1_06300).
Coenzyme M 7-mercaptoheptanoylthreonine-phosphate heterodisulfide => Coenzyme B + Coenzyme M. Coenzyme B + Coenzyme M + 2 Reduced ferredoxin + 2 CO2 + 2 H+ <=> Coenzyme M 7-mercaptoheptanoylthreonine-phosphate heterodisulfide + 2 Oxidized ferredoxin + 2 Formate (R11944, EC 1.8.98.6). Catalysed by heterodisulfide reductase subunit A2: GF1_14250, GF1_18180; heterodisulfide reductase subunit C2: GF1_00860; F420-non-reducing hydrogenase iron-sulfur subunit: GF1_00870, hdrG.
Acetate => Acetyl-CoA. ATP + Acetate + CoA <=> AMP + Diphosphate + Acetyl-CoA (R00235, EC 6.2.1.1). Catalysed by acetyl-CoA synthetase: acsA (GF1_25320).
Acetyl-CoA => 5-Methyl-5,6,7,8-tetrahydromethanopterin. Acetyl-CoA + 5,6,7,8-Tetrahydromethanopterin <=> CoA + 5-Methyl-5,6,7,8-tetrahydromethanopterin + CO (R09096). Catalysed by acetyl-CoA decarbonylase/synthase, CODH/ACS complex subunit gamma: GF1_14220.
Oxaloacetate => Phosphoenolpyruvate. ATP + Oxaloacetate <=> ADP + Phosphoenolpyruvate + CO2 (R00341, EC 4.1.1.49). Catalysed by phosphoenolpyruvate carboxykinase (ATP): pckA2 (GF1_18450).
CO => Acetyl-CoA. Acetyl-CoA + Tetrahydrosarcinapterin <=> CoA + 5-Methyl-H4SPT + CO (R10219). Catalysed by acetyl-CoA decarbonylase/synthase, CODH/ACS complex subunit gamma: GF1_14220.
D-Ribose 5-phosphate <=> 5-Phospho-alpha-D-ribose 1-diphosphate. ATP + D-Ribose 5-phosphate <=> AMP + 5-Phospho-alpha-D-ribose 1-diphosphate (R01049, EC 2.7.6.1). Catalysed by ribose-phosphate pyrophosphokinase: prsA_2 (GF1_13060).
(Z)-But-2-ene-1,2,3-tricarboxylate <=> (2S,3R)-3-Hydroxybutane-1,2,3-tricarboxylate. (2S,3R)-3-Hydroxybutane-1,2,3-tricarboxylate <=> (Z)-But-2-ene-1,2,3-tricarboxylate + H2O (R04425, EC 4.2.1.99). Catalysed by aconitate hydratase A / 2-methylisocitrate dehydratase: GF1_05540.
D-Glyceraldehyde => D-Glycerate. D-Glyceraldehyde + H2O + Oxidized ferredoxin <=> D-Glycerate + H+ + Reduced ferredoxin (R08571, EC 1.2.7.5). Catalysed by aldehyde:ferredoxin oxidoreductase: GF1_08000, GF1_13640.
alpha-D-Glucose 6-phosphate <=> beta-D-Fructose 6-phosphate (R02740, EC 5.3.1.9). Catalysed by glucose-6-phosphate isomerase: pgi.
L-Serine => Ammonia + Pyruvate. L-Serine <=> Pyruvate + Ammonia (R00220, EC 4.3.1.19). Catalysed by threonine dehydratase: GF1_18540.
Formate => CO2. Formate + NAD+ <=> H+ + CO2 + NADH (R00519, EC 1.17.1.9). Catalysed by formate dehydrogenase major subunit: fdnG (GF1_07600); formate dehydrogenase iron-sulfur subunit: fdhB (GF1_07590); formate dehydrogenase subunit gamma: fdhC (GF1_07580).

## Modules complete in this genome
Cysteine biosynthesis, serine => cysteine (M00021)
Citrate cycle, first carbon oxidation, oxaloacetate => 2-oxoglutarate (M00010)
Glycolysis, core module involving three-carbon compounds (M00002)
PRPP biosynthesis, ribose-5P => PRPP (M00005)
Glycolysis (Embden-Meyerhof pathway), glucose => pyruvate (M00001)
Pentose phosphate pathway, non-oxidative phase, fructose-6P => ribose-5P (M00007)
Entner-Doudoroff pathway, glucose-6P => glyceraldehyde-3P + pyruvate (M00008)
Propanoyl-CoA metabolism, propanoyl-CoA => succinyl-CoA (M00741)
Pyruvate oxidation, pyruvate => acetyl-CoA (M00307)
